821.4651 (emmamglass/PATHGENN): Toluene degradation
Organism: Phocaeicola vulgatus
4 reactions and 4 genes.
The model file names no subsystems; reactions are grouped by the subsystem or pathway that their identifiers have in BiGG, VMH, KEGG or MetaCyc, so a group may be only a fragment of its pathway.
Gene identifiers with a prefix, such as aber:BSR55_16110, appear to be sequence matches in KEGG and can belong to other species.

1. Toluene,NADPH:oxogen oxidoreductase (2-hydroxylating) (rxn02540_c), EC 1.14.13.7
   Toluol + NADPH + O2 + H+ → o-Cresol + H2O + NADP  (cytosol)
   Genes: aber:BSR55_16110

2. o-Cresol,NADPH:oxogen oxidoreductase (2-hydroxylating) (rxn02577_c), EC 1.14.13.7
   NADPH + O2 + H+ + o-Cresol → 3-Methylcatechol + H2O + NADP  (cytosol)
   Genes: aber:BSR55_16110

3. Dienelactone Hydrolase (rxn16084_c), EC 3.1.1.45
   2-Chloro-5-methyl-cis-dienelactone + H2O ⇌ 2-Chloro-5-methylmaleylacetate + H+  (cytosol)
   Genes: thc:TCCBUS3UF1_17280 or lgl:AO203_08880 or nod:FOH10_14140

4. Dienelactone Hydrolase (rxn16082_c), EC 3.1.1.45
   3-Chloro-2-methylmaleylacetate + H+ → 3-Chloro-2-methyldienelactone + H2O  (cytosol)
   Genes: thc:TCCBUS3UF1_17280 or lgl:AO203_08880 or nod:FOH10_14140